Pathway: Nucleotide metabolism - Borrelia turcica
KEGG pathway btur01232
Organism: Borrelia turcica (Prokaryotes > Bacteria > Spirochaetota > Borrelia)
Projected from a reference pathway through KEGG orthologs, so not all of it need apply to this organism.
Class: Pathway map

[Deoxyribonucleotide biosynthesis, ADP/GDP/CDP/UDP => dATP/dGTP/dCTP/dUTP (module M00053, complete in this genome)]
1. ADP => dADP. dADP + Thioredoxin disulfide + H2O <=> Thioredoxin + ADP (R02017, EC 1.17.4.1). Catalysed by ribonucleoside-diphosphate reductase alpha chain: DB313_05070; ribonucleoside-diphosphate reductase beta chain: nrdF (DB313_05075).
2. dADP <=> dATP. ATP + dADP <=> ADP + dATP (R01137, EC 2.7.4.6). Catalysed by nucleoside-diphosphate kinase: DB313_02440.
3. New starting compound: GDP => dGDP. dGDP + Thioredoxin disulfide + H2O <=> GDP + Thioredoxin (R02019, EC 1.17.4.1). Catalysed by ribonucleoside-diphosphate reductase alpha chain: DB313_05070; ribonucleoside-diphosphate reductase beta chain: nrdF.
4. dGDP <=> dGTP. ATP + dGDP <=> ADP + dGTP (R01857, EC 2.7.4.6). Catalysed by nucleoside-diphosphate kinase: DB313_02440.
5. New starting compound: CDP => dCDP. dCDP + Thioredoxin disulfide + H2O <=> Thioredoxin + CDP (R02024, EC 1.17.4.1). Catalysed by ribonucleoside-diphosphate reductase alpha chain: DB313_05070; ribonucleoside-diphosphate reductase beta chain: nrdF.
6. dCDP <=> dCTP. ATP + dCDP <=> ADP + dCTP (R02326, EC 2.7.4.6). Catalysed by nucleoside-diphosphate kinase: DB313_02440.
7. New starting compound: UDP <=> dUDP. dUDP + Thioredoxin disulfide + H2O <=> Thioredoxin + UDP (R02018, EC 1.17.4.1). Catalysed by ribonucleoside-diphosphate reductase alpha chain: DB313_05070; ribonucleoside-diphosphate reductase beta chain: nrdF.
8. dUDP <=> dUTP. ATP + dUDP <=> ADP + dUTP (R02331, EC 2.7.4.6). Catalysed by nucleoside-diphosphate kinase: DB313_02440.

[Pyrimidine ribonucleotide biosynthesis, UMP => UDP/UTP,CDP/CTP (module M00052, complete in this genome)]
1. UMP <=> UDP. ATP + UMP <=> ADP + UDP (R00158, EC 2.7.4.22). Catalysed by uridylate kinase: DB313_02995.
2. UDP <=> UTP. ATP + UDP <=> ADP + UTP (R00156, EC 2.7.4.6). Catalysed by nucleoside-diphosphate kinase: DB313_02440.
3. UTP => CTP. ATP + UTP + Ammonia <=> ADP + Orthophosphate + CTP (R00571, EC 6.3.4.2). Catalysed by CTP synthase: pyrG (DB313_03015). Alternatively: ATP + UTP + L-Glutamine + H2O <=> ADP + Orthophosphate + CTP + L-Glutamate (R00573, EC 6.3.4.2). Catalysed by CTP synthase: pyrG.
4. CTP <=> CDP. ATP + CDP <=> ADP + CTP (R00570, EC 2.7.4.6). Catalysed by nucleoside-diphosphate kinase: DB313_02440.

[Adenine ribonucleotide biosynthesis, IMP => ADP,ATP (module M00049, complete in this genome)]
1. IMP => N6-(1,2-Dicarboxyethyl)-AMP. GTP + IMP + L-Aspartate <=> GDP + Orthophosphate + N6-(1,2-Dicarboxyethyl)-AMP (R01135, EC 6.3.4.4). Catalysed by adenylosuccinate synthase: DB313_02185.
2. N6-(1,2-Dicarboxyethyl)-AMP => AMP. N6-(1,2-Dicarboxyethyl)-AMP <=> Fumarate + AMP (R01083, EC 4.3.2.2). Catalysed by adenylosuccinate lyase: DB313_02190.
3. AMP <=> ADP. ATP + AMP <=> 2 ADP (R00127, EC 2.7.4.3). Catalysed by adenylate kinase: DB313_02130.
4. ADP <=> ATP. ATP + NDP <=> ADP + Nucleoside triphosphate (R00331, EC 2.7.4.6). Catalysed by nucleoside-diphosphate kinase: DB313_02440.

[Pyrimidine deoxyribonucleotide biosynthesis, UDP => dTTP (module M00938, partly present)]
1. UDP <=> dUDP. Reaction R02018 (DB313_05070, nrdF), as in step 7 of module M00053.
2. dUDP <=> dUTP. Reaction R02331 (DB313_02440), as in step 8 of module M00053.
3. dUTP => dUMP. Reaction R02100. No gene is listed for this step.
4. dUMP => dTMP. 5,10-Methylenetetrahydrofolate + dUMP + NADPH + H+ <=> Tetrahydrofolate + dTMP + NADP+ (R06613, EC 2.1.1.148). Catalysed by thymidylate synthase (FAD): DB313_05060.
5. dTMP => dTDP. ATP + dTMP <=> ADP + dTDP (R02094, EC 2.7.4.9). Catalysed by dTMP kinase: tmk (DB313_04165), tmk (DB313_05630).
6. dTDP <=> dTTP. ATP + dTDP <=> ADP + dTTP (R02093, EC 2.7.4.6). Catalysed by nucleoside-diphosphate kinase: DB313_02440.

[Guanine ribonucleotide biosynthesis, IMP => GDP,GTP (module M00050, partly present)]
1. IMP => Xanthosine 5'-phosphate. IMP + NAD+ + H2O <=> Xanthosine 5'-phosphate + NADH + H+ (R01130, EC 1.1.1.205). Catalysed by IMP dehydrogenase: DB313_05160.
2. Xanthosine 5'-phosphate => GMP. ATP + Xanthosine 5'-phosphate + Ammonia <=> AMP + Diphosphate + GMP (R01230, EC 6.3.5.2). Catalysed by GMP synthase (glutamine-hydrolysing): DB313_05165. Alternatively: ATP + Xanthosine 5'-phosphate + L-Glutamine + H2O <=> AMP + Diphosphate + GMP + L-Glutamate (R01231, EC 6.3.5.2). Catalysed by GMP synthase (glutamine-hydrolysing): DB313_05165.
3. GMP <=> GDP. Reaction R00332. No gene is listed for this step.
4. GDP <=> GTP. ATP + GDP <=> ADP + GTP (R00330, EC 2.7.4.6). Catalysed by nucleoside-diphosphate kinase: DB313_02440.

[Further reactions]
- Adenosine => Inosine. Adenosine + H2O <=> Inosine + Ammonia (R01560, EC 3.5.4.4). Catalysed by purine-nucleoside/S-methyl-5'-thioadenosine phosphorylase / adenosine deaminase: pgeF (DB313_02460).
- Inosine <=> Hypoxanthine. Inosine + Orthophosphate <=> Hypoxanthine + alpha-D-Ribose 1-phosphate (R01863, EC 2.4.2.1). Catalysed by purine-nucleoside phosphorylase: DB313_03855; purine-nucleoside/S-methyl-5'-thioadenosine phosphorylase / adenosine deaminase: pgeF.
- Guanosine <=> Guanine. Guanosine + Orthophosphate <=> Guanine + alpha-D-Ribose 1-phosphate (R02147, EC 2.4.2.1). Catalysed by purine-nucleoside phosphorylase: DB313_03855; purine-nucleoside/S-methyl-5'-thioadenosine phosphorylase / adenosine deaminase: pgeF.
- Adenine <=> AMP. AMP + Diphosphate <=> Adenine + 5-Phospho-alpha-D-ribose 1-diphosphate (R00190, EC 2.4.2.7). Catalysed by adenine phosphoribosyltransferase: DB313_04075.
- Hypoxanthine => IMP. IMP + Diphosphate <=> Hypoxanthine + 5-Phospho-alpha-D-ribose 1-diphosphate (R01132, EC 2.4.2.8). Catalysed by hypoxanthine phosphoribosyltransferase: hpt (DB313_02180).
- Deoxyguanosine <=> Guanine. Deoxyguanosine + Orthophosphate <=> Guanine + 2-Deoxy-D-ribose 1-phosphate (R01969, EC 2.4.2.1). Catalysed by purine-nucleoside phosphorylase: DB313_03855.
- Guanine => GMP. GMP + Diphosphate <=> Guanine + 5-Phospho-alpha-D-ribose 1-diphosphate (R01229, EC 2.4.2.8). Catalysed by hypoxanthine phosphoribosyltransferase: hpt.
- Uridine => UMP. ATP + Uridine <=> ADP + UMP (R00964, EC 2.7.1.48). Catalysed by uridine kinase: udk (DB313_00085).
- Uridine => UMP. GTP + Uridine <=> GDP + UMP (R00968, EC 2.7.1.48). Catalysed by uridine kinase: udk.
- Cytidine => CMP. ATP + Cytidine <=> ADP + CMP (R00513, EC 2.7.1.48). Catalysed by uridine kinase: udk.
- CMP <=> CDP. ATP + CMP <=> ADP + CDP (R00512, EC 2.7.4.25). Catalysed by CMP/dCMP kinase: cmk (DB313_00660), DB313_04300.
- Cytidine => CMP. GTP + Cytidine <=> GDP + CMP (R00517, EC 2.7.1.48). Catalysed by uridine kinase: udk.
- Cytidine => Uridine. Cytidine + H2O <=> Uridine + Ammonia (R01878, EC 3.5.4.5). Catalysed by cytidine deaminase: cdd (DB313_03235).
- dUMP => dUDP. ATP + dUMP <=> ADP + dUDP (R02098, EC 2.7.4.9). Catalysed by dTMP kinase: tmk.
- Deoxyuridine => dUMP. ATP + Deoxyuridine <=> ADP + dUMP (R02099, EC 2.7.1.21). Catalysed by thymidine kinase: DB313_04155.
- dCMP <=> dCDP. ATP + dCMP <=> ADP + dCDP (R01665, EC 2.7.4.25). Catalysed by CMP/dCMP kinase: cmk, DB313_04300.
- Deoxycytidine => Deoxyuridine. Deoxycytidine + H2O <=> Deoxyuridine + Ammonia (R02485, EC 3.5.4.5). Catalysed by cytidine deaminase: cdd.
- Thymidine => dTMP. ATP + Thymidine <=> ADP + dTMP (R01567, EC 2.7.1.21). Catalysed by thymidine kinase: DB313_04155.
- dTTP => dTMP. dTTP + H2O <=> dTMP + Diphosphate (R11323, EC 3.6.1.-). Catalysed by nucleoside triphosphate pyrophosphatase: DB313_00635.
- Adenosine <=> Adenine. Adenosine + Orthophosphate <=> Adenine + alpha-D-Ribose 1-phosphate (R01561, EC 2.4.2.1). Catalysed by purine-nucleoside phosphorylase: DB313_03855; purine-nucleoside/S-methyl-5'-thioadenosine phosphorylase / adenosine deaminase: pgeF.
- Xanthine => Xanthosine 5'-phosphate. Xanthosine 5'-phosphate + Diphosphate <=> Xanthine + 5-Phospho-alpha-D-ribose 1-diphosphate (R02142, EC 2.4.2.8). Catalysed by hypoxanthine phosphoribosyltransferase: hpt.
- Xanthosine <=> Xanthine. Xanthosine + Orthophosphate <=> Xanthine + alpha-D-Ribose 1-phosphate (R02297, EC 2.4.2.1). Catalysed by purine-nucleoside phosphorylase: DB313_03855.
- UTP => UMP. UTP + H2O <=> UMP + Diphosphate (R00662, EC 3.6.1.-). Catalysed by nucleoside triphosphate pyrophosphatase: DB313_00635.
- CTP => CMP. CTP + H2O <=> CMP + Diphosphate (R00515, EC 3.6.1.-). Catalysed by nucleoside triphosphate pyrophosphatase: DB313_00635.
- XTP => Xanthosine 5'-phosphate. XTP + H2O <=> Xanthosine 5'-phosphate + Diphosphate (R02720, EC 3.6.1.66). Catalysed by XTP/dITP diphosphohydrolase: rdgB (DB313_01270).
- dIDP <=> dITP. ATP + dIDP <=> ADP + dITP (R03530, EC 2.7.4.6). Catalysed by nucleoside-diphosphate kinase: DB313_02440.
- dITP => 2'-Deoxyinosine 5'-phosphate. dITP + H2O <=> 2'-Deoxyinosine 5'-phosphate + Diphosphate (R03531, EC 3.6.1.66). Catalysed by XTP/dITP diphosphohydrolase: rdgB.
- Deoxyinosine <=> Hypoxanthine. Deoxyinosine + Orthophosphate <=> Hypoxanthine + 2-Deoxy-D-ribose 1-phosphate (R02748, EC 2.4.2.1). Catalysed by purine-nucleoside phosphorylase: DB313_03855.
- IDP <=> ITP. ATP + IDP <=> ADP + ITP (R00722, EC 2.7.4.6). Catalysed by nucleoside-diphosphate kinase: DB313_02440.
- dAMP <=> dADP. ATP + dAMP <=> ADP + dADP (R01547, EC 2.7.4.3). Catalysed by adenylate kinase: DB313_02130.
- Deoxyadenosine <=> Adenine. Deoxyadenosine + Orthophosphate <=> Adenine + 2-Deoxy-D-ribose 1-phosphate (R02557, EC 2.4.2.1). Catalysed by purine-nucleoside phosphorylase: DB313_03855.

[Modules complete in this genome]
- Adenine ribonucleotide biosynthesis, IMP => ADP,ATP (M00049)
- Pyrimidine ribonucleotide biosynthesis, UMP => UDP/UTP,CDP/CTP (M00052)
- Deoxyribonucleotide biosynthesis, ADP/GDP/CDP/UDP => dATP/dGTP/dCTP/dUTP (M00053)
